Reactions with no subsystem in an organism or community that the file does not name (part 2 of 5)
Subsystem of XR_BF (itsamit/BovineGut), a genome-scale metabolic model of an organism or community that the file does not name. It holds 778 reactions and 459 genes.

- 8-methyl-3-hydroxy-decanoyl-ACP -> 8-methyl-trans-dec-2-enoyl-ACP + H2O in the c0bf. 8-methyl-3-hydroxy-decanoyl-ACP hydro-lyase (EC 4.2.1.0), encoded by unknown gene.
- 8-methyl-trans-dec-2-enoyl-ACP + H+ + NADH -> NAD + 8-methyl-decanoyl-ACP in the c0bf. 8-methyl-trans-dec-2-enoyl-ACP:NAD+ oxidoreductase (A-specific) (EC 1.3.1.0), encoded by unknown gene.
- 8-methyl-decanoyl-ACP + Malonyl-acyl-carrierprotein- -> 10-methyl-3-oxo-dodecanoyl-ACP + CO2 + ACP in the c0bf. 8-methyl-decanoyl-ACP:malonyl-[acyl-carrier-protein] C-acyltransferase (decarboxylating) (EC 2.3.1.0), encoded by (fig|6666666.1032887.peg.3206) and (fig|6666666.1032887.peg.3210).
- H+ + 10-methyl-3-oxo-dodecanoyl-ACP + NADPH -> 10-methyl-3-hydroxy-dodecanoyl-ACP + NADP in the c0bf. 10-methyl-3-oxo-dodecanoyl-ACP:NADP+ oxidoreductase (EC 1.1.1.0), encoded by unknown gene.
- 10-methyl-3-hydroxy-dodecanoyl-ACP -> H2O + 10-methyl-trans-dodec-2-enoyl-ACP in the c0bf. 10-methyl-3-hydroxy-dodecanoyl-ACP hydro-lyase (EC 4.2.1.0), encoded by unknown gene.
- 10-methyl-trans-dodec-2-enoyl-ACP + NADPH + H+ -> NADP + 10-methyl-dodecanoyl-ACP in the c0bf. 10-methyl-trans-dodec-2-enoyl-ACP:NADP+ oxidoreductase (A-specific) (EC 1.3.1.0), encoded by unknown gene.
- 10-methyl-dodecanoyl-ACP + Malonyl-acyl-carrierprotein- -> 12-methyl-3-oxo-tetra-decanoyl-ACP + CO2 + ACP in the c0bf. 10-methyl-dodecanoyl-ACP:malonyl-[acyl-carrier-protein] C-acyltransferase (decarboxylating) (EC 2.3.1.0), encoded by (fig|6666666.1032887.peg.3206) and (fig|6666666.1032887.peg.3210).
- H+ + 12-methyl-3-oxo-tetra-decanoyl-ACP + NADPH -> 12-methyl-3-hydroxy-tetra-decanoyl-ACP + NADP in the c0bf. 12-methyl-3-oxo-tetra-decanoyl-ACP:NADP+ oxidoreductase (EC 1.1.1.0), encoded by unknown gene.
- 12-methyl-3-hydroxy-tetra-decanoyl-ACP -> H2O + 12-methyl-trans-tetra-dec-2-enoyl-ACP in the c0bf. 12-methyl-3-hydroxy-tetra-decanoyl-ACP hydro-lyase (EC 4.2.1.0), encoded by unknown gene.
- 12-methyl-trans-tetra-dec-2-enoyl-ACP + H+ + NADH -> NAD + 12-methyl-tetra-decanoyl-ACP in the c0bf. 12-methyl-trans-tetra-dec-2-enoyl-ACP:NAD+ oxidoreductase (A-specific) (EC 1.3.1.0), encoded by unknown gene.
- Malonyl-acyl-carrierprotein- + 12-methyl-tetra-decanoyl-ACP -> 14-methyl-3-oxo-hexa-decanoyl-ACP + CO2 + ACP in the c0bf. 12-methyl-tetra-decanoyl-ACP:malonyl-[acyl-carrier-protein] C-acyltransferase (decarboxylating) (EC 2.3.1.0), encoded by (fig|6666666.1032887.peg.3210) and (fig|6666666.1032887.peg.3206).
- 14-methyl-3-oxo-hexa-decanoyl-ACP + H+ + NADPH -> 14-methyl-3-hydroxy-hexa-decanoyl-ACP + NADP in the c0bf. 14-methyl-3-oxo-hexa-decanoyl-ACP:NADP+ oxidoreductase (EC 1.1.1.0), encoded by unknown gene.
- 14-methyl-3-hydroxy-hexa-decanoyl-ACP -> 14-methyl-trans-hexa-dec-2-enoyl-ACP + H2O in the c0bf. 14-methyl-3-hydroxy-hexa-decanoyl-ACP hydro-lyase (EC 4.2.1.0), encoded by unknown gene.
- 14-methyl-trans-hexa-dec-2-enoyl-ACP + H+ + NADPH -> NADP + 14-methyl-hexa-decanoyl-ACP in the c0bf. 14-methyl-trans-hexa-dec-2-enoyl-ACP:NADP+ oxidoreductase (A-specific) (EC 1.3.1.0), encoded by unknown gene.
- 24 CDPglycerol + Diglucosyl-1,2 diisohexadecanoylglycerol <-> Isohexadecanoyllipoteichoic acid (n=24), linked, unsubstituted + 24 CMP + 24 H+ in the c0bf. isohexadecanoyl-lipoteichoic acid synthesis (n=24), linked, unsubstituted (EC 2.7.8.12), encoded by fig|6666666.1032887.peg.3563.
- -> DNA replication in the c0bf. DNA replication, encoded by (fig|6666666.1032887.peg.2493) and unknown gene and (fig|6666666.1032887.peg.2967) and unknown gene and (fig|6666666.1032887.peg.3307) and (fig|6666666.1032887.peg.3370) and unknown genes and (fig|6666666.1032887.peg.3308) and unknown gene and (fig|6666666.1032887.peg.3830) and (fig|6666666.1032887.peg.832 or fig|6666666.1032887.peg.3003) and (fig|6666666.1032887.peg.1757) and (fig|6666666.1032887.peg.545) and (fig|6666666.1032887.peg.3311) and (fig|6666666.1032887.peg.2336) and (fig|6666666.1032887.peg.2335) and unknown gene and (fig|6666666.1032887.peg.1446) and (fig|6666666.1032887.peg.3910 or fig|6666666.1032887.peg.2126) and (fig|6666666.1032887.peg.1586 or fig|6666666.1032887.peg.1269 or fig|6666666.1032887.peg.2870) and unknown gene and (fig|6666666.1032887.peg.3312).
- Guanidinoethyl methyl phosphate + ATP <-> N'-Phosphoguanidinoethyl methyl phosphate + ADP + H+ in the c0bf. ATP:guanidinoethyyl-methyl-phosphate phosphotransferase (EC 2.7.3.7), encoded by fig|6666666.1032887.peg.960.
- ribose-5-phosphate + ATP + H+ <-> Ribose 1,5-bisphosphate + ADP in the c0bf. ATP:D-ribose-5-phosphate 1-phosphotransferase (EC 2.7.1.18), encoded by fig|6666666.1032887.peg.2035.
- 1-Acyl-sn-glycero-3-phosphoethanolamine hexadec-9-enoyl + H2O <-> Glycerophosphoethanolamine + hexadecenoate + H+ in the c0bf. Lysophospholipase L1 (2-acylglycerophosphoethanolamine, n-C16:1) (periplasm) (EC 3.1.1.5), encoded by fig|6666666.1032887.peg.2854.
- 2-Acyl-sn-glycero-3-phosphoethanolamine dodecanoyl + H2O <-> H+ + Glycerophosphoethanolamine + ddca in the c0bf. Lysophospholipase L2 (2-acylglycerophosphoethanolamine, n-C12:0) (EC 3.1.1.5), encoded by fig|6666666.1032887.peg.2854.
- L-2-Lysophosphatidylethanolamine + H2O <-> H+ + Glycerophosphoethanolamine + octadecenoate in the c0bf. Lysophospholipase L1 (2-acylglycerophosphoethanolamine, n-C18:1) (periplasm) (EC 3.1.1.5), encoded by fig|6666666.1032887.peg.2854.
- 2-Acyl-sn-glycero-3-phosphoethanolamine (n-C16:0) + H2O <-> Palmitate + H+ + Glycerophosphoethanolamine in the c0bf. Lysophospholipase L2 (2-acylglycerophosphoethanolamine, n-C16:0) (EC 3.1.1.5), encoded by fig|6666666.1032887.peg.2854.
- 1-hexadecanoyl-sn-glycerol 3-phosphate + H2O <-> 2 H+ + Glycerol-3-phosphate + Palmitate in the c0bf. Lysophospholipase L1 (2-acylglycerophosphotidate, n-C16:0) (periplasm) (EC 3.1.1.5), encoded by fig|6666666.1032887.peg.2854.
- Glycerol-3-phosphate + CDP-1,2-diisopentadecanoylglycerol <-> Diisopentadecanoylphosphatidylglycerophosphate + CMP in the c0bf. isopentadecanoyl-CDPdiacylglycerol:sn-glycerol-3-phosphate 3-phosphatidyltransferase (EC 2.7.8.5), encoded by fig|6666666.1032887.peg.1294.
- 2-dodecanoyl-sn-glycerol 3-phosphate + H2O <-> ddca + 2 H+ + Glycerol-3-phosphate in the c0bf. Lysophospholipase L2 (2-acylglycerophosphotidate, n-C12:0) (EC 3.1.1.5), encoded by fig|6666666.1032887.peg.2854.
- 1-dodecanoyl-sn-glycerol 3-phosphate + H2O <-> H+ + Glycerol-3-phosphate + ddca in the c0bf. Lysophospholipase L1 (2-acylglycerophosphotidate, n-C12:0) (periplasm) (EC 3.1.1.5), encoded by fig|6666666.1032887.peg.2854.
- 2-octadec-11-enoyl-sn-glycerol 3-phosphate + H2O <-> octadecenoate + 2 H+ + Glycerol-3-phosphate in the c0bf. Lysophospholipase L2 (2-acylglycerophosphotidate, n-C18:1) (EC 3.1.1.5), encoded by fig|6666666.1032887.peg.2854.
- 1-octadec-11-enoyl-sn-glycerol 3-phosphate + H2O <-> 2 H+ + Glycerol-3-phosphate + octadecenoate in the c0bf. Lysophospholipase L1 (2-acylglycerophosphotidate, n-C18:1) (periplasm) (EC 3.1.1.5), encoded by fig|6666666.1032887.peg.2854.
- Glycerol-3-phosphate + CDP-1,2-dianteisopentadecanoylglycerol <-> Dianteisopentadecanoylphosphatidylglycerophosphate + CMP in the c0bf. anteisopentadecanoyl-CDPdiacylglycerol:sn-glycerol-3-phosphate 3-phosphatidyltransferase (EC 2.7.8.5), encoded by fig|6666666.1032887.peg.1294.
- CDP-1,2-dihexadecanoylglycerol + Glycerol-3-phosphate <-> Phosphatidylglycerophosphate dihexadecanoyl + CMP in the c0bf. Phosphatidylglycerol synthase (n-C16:0) (EC 2.7.8.5), encoded by fig|6666666.1032887.peg.1294.
- CDP-1,2-dioctadec-11-enoylglycerol + Glycerol-3-phosphate <-> Phosphatidylglycerophosphate dioctadec-11-enoyl + CMP in the c0bf. Phosphatidylglycerol synthase (n-C18:1) (EC 2.7.8.5), encoded by fig|6666666.1032887.peg.1294.
- 2-octadecanoyl-sn-glycerol 3-phosphate + H2O <-> ocdca + 2 H+ + Glycerol-3-phosphate in the c0bf. Lysophospholipase L2 (2-acylglycerophosphotidate, n-C18:0) (EC 3.1.1.5), encoded by fig|6666666.1032887.peg.2854.
- Q + Glycerol-3-phosphate <-> QH2 + Glycerone-phosphate in the c0bf. sn-glycerol 3-phosphate:ubiquinone oxidoreductase (EC 1.1.5.3), encoded by fig|6666666.1032887.peg.335.
- Chinone + Glycerol-3-phosphate <-> Quinol + Glycerone-phosphate in the c0bf. sn-glycerol 3-phosphate:quinone oxidoreductase (EC 1.1.5.3), encoded by fig|6666666.1032887.peg.335.
- 1-octadecanoyl-sn-glycerol 3-phosphate + H2O <-> H+ + Glycerol-3-phosphate + ocdca in the c0bf. Lysophospholipase L1 (2-acylglycerophosphotidate, n-C18:0) (periplasm) (EC 3.1.1.5), encoded by fig|6666666.1032887.peg.2854.
- Glycerol-3-phosphate + CDP-1,2-diisohexadecanoylglycerol <-> Diisohexadecanoylphosphatidylglycerophosphate + CMP in the c0bf. isohexadecanoyl-CDPdiacylglycerol:sn-glycerol-3-phosphate 3-phosphatidyltransferase (EC 2.7.8.5), encoded by fig|6666666.1032887.peg.1294.
- 2-hexadec-9-enoyl-sn-glycerol 3-phosphate + H2O <-> 2 H+ + Glycerol-3-phosphate + hexadecenoate in the c0bf. Lysophospholipase L2 (2-acylglycerophosphotidate, n-C16:1) (EC 3.1.1.5), encoded by fig|6666666.1032887.peg.2854.
- 2-hexadecanoyl-sn-glycerol 3-phosphate + H2O <-> 2 H+ + Glycerol-3-phosphate + Palmitate in the c0bf. Lysophospholipase L2 (2-acylglycerophosphotidate, n-C16:0) (EC 3.1.1.5), encoded by fig|6666666.1032887.peg.2854.
- Glycerol-3-phosphate + CDP-1,2-ditetradec-7-enoylglycerol <-> Phosphatidylglycerophosphate ditetradec-7-enoyl + CMP in the c0bf. Phosphatidylglycerol synthase (n-C14:1) (EC 2.7.8.5), encoded by fig|6666666.1032887.peg.1294.
- 2-tetradecanoyl-sn-glycerol 3-phosphate + H2O <-> 2 H+ + Glycerol-3-phosphate + Myristic acid in the c0bf. Lysophospholipase L2 (2-acylglycerophosphotidate, n-C14:0) (EC 3.1.1.5), encoded by fig|6666666.1032887.peg.2854.
- Glycerol-3-phosphate + CDP-1,2-ditetradecanoylglycerol <-> Phosphatidylglycerophosphate ditetradecanoyl + CMP in the c0bf. Phosphatidylglycerol synthase (n-C14:0) (EC 2.7.8.5), encoded by fig|6666666.1032887.peg.1294.
- 1-hexadec-9-enoyl-sn-glycerol 3-phosphate + H2O <-> 2 H+ + Glycerol-3-phosphate + hexadecenoate in the c0bf. Lysophospholipase L1 (2-acylglycerophosphotidate, n-C16:1) (periplasm) (EC 3.1.1.5), encoded by fig|6666666.1032887.peg.2854.
- Glycerol-3-phosphate + CDP-1,2-diisotetradecanoylglycerol <-> Diisotetradecanoylphosphatidylglycerophosphate + CMP in the c0bf. isotetradecanoyl-CDPdiacylglycerol:sn-glycerol-3-phosphate 3-phosphatidyltransferase (EC 2.7.8.5), encoded by fig|6666666.1032887.peg.1294.
- 1-tetradecanoyl-sn-glycerol 3-phosphate + H2O <-> H+ + Glycerol-3-phosphate + Myristic acid in the c0bf. Lysophospholipase L1 (2-acylglycerophosphotidate, n-C14:0) (periplasm) (EC 3.1.1.5), encoded by fig|6666666.1032887.peg.2854.
- Glycerol-3-phosphate + CDP-1,2-didodecanoylglycerol <-> Phosphatidylglycerophosphate didodecanoyl + CMP in the c0bf. Phosphatidylglycerol synthase (n-C12:0) (EC 2.7.8.5), encoded by fig|6666666.1032887.peg.1294.
- Glycerol-3-phosphate + CDP-1,2-dihexadec-9-enoylglycerol <-> Phosphatidylglycerophosphate dihexadec-9-enoyl + CMP in the c0bf. Phosphatidylglycerol synthase (n-C16:1) (EC 2.7.8.5), encoded by fig|6666666.1032887.peg.1294.
- 2-Acyl-sn-glycero-3-phosphoethanolamine tetradecanoyl + H2O <-> Myristic acid + H+ + Glycerophosphoethanolamine in the c0bf. Lysophospholipase L2 (2-acylglycerophosphoethanolamine, n-C14:0) (EC 3.1.1.5), encoded by fig|6666666.1032887.peg.2854.
- 2-Acyl-sn-glycero-3-phosphoethanolamine octadec-11-enoyl + H2O <-> H+ + Glycerophosphoethanolamine + octadecenoate in the c0bf. Lysophospholipase L2 (2-acylglycerophosphoethanolamine, n-C18:1) (EC 3.1.1.5), encoded by fig|6666666.1032887.peg.2854.
- 2-Acyl-sn-glycero-3-phosphoethanolamine (n-C18:0) + H2O <-> H+ + Glycerophosphoethanolamine + ocdca in the c0bf. Lysophospholipase L2 (2-acylglycerophosphoethanolamine, n-C18:0) (EC 3.1.1.5), encoded by fig|6666666.1032887.peg.2854.
- 1-Acyl-sn-glycero-3-phosphoethanolamine tetradecanoyl + H2O <-> H+ + Glycerophosphoethanolamine + Myristic acid in the c0bf. Lysophospholipase L1 (2-acylglycerophosphoethanolamine, n-C14:0) (periplasm) (EC 3.1.1.5), encoded by fig|6666666.1032887.peg.2854.
- 1-Acyl-sn-glycero-3-phosphoethanolamine dodecanoyl + H2O <-> H+ + Glycerophosphoethanolamine + ddca in the c0bf. Lysophospholipase L1 (2-acylglycerophosphoethanolamine, n-C12:0) (periplasm) (EC 3.1.1.5), encoded by fig|6666666.1032887.peg.2854.
- 1-Acyl-sn-glycero-3-phosphoethanolamine hexadecanoyl + H2O <-> H+ + Palmitate + Glycerophosphoethanolamine in the c0bf. Lysophospholipase L1 (2-acylglycerophosphoethanolamine, n-C16:0) (periplasm) (EC 3.1.1.5), encoded by fig|6666666.1032887.peg.2854.
- 1-Acyl-sn-glycero-3-phosphoglycerol hexadecanoyl + H2O <-> H+ + Palmitate + Glycerophosphoglycerol in the c0bf. Lysophospholipase L1 (2-acylglycerophosphoglycerol, n-C16:0) (periplasm) (EC 3.1.1.5), encoded by fig|6666666.1032887.peg.2854.
- 2-Acyl-sn-glycero-3-phosphoglycerol hexadecanoyl + H2O <-> H+ + Palmitate + Glycerophosphoglycerol in the c0bf. Lysophospholipase L2 (2-acylglycerophosphoglycerol, n-C16:0) (EC 3.1.1.5), encoded by fig|6666666.1032887.peg.2854.
- Glycerophosphoglycerol + H2O -> Glycerol + H+ + Glycerol-3-phosphate in the c0bf. Glycerophosphodiester phosphodiesterase (Glycerophosphoglycerol) (EC 3.1.4.46), encoded by fig|6666666.1032887.peg.2800 or fig|6666666.1032887.peg.970.
- 1-Acyl-sn-glycero-3-phosphoglycerol hexadec-9-enoyl + H2O <-> H+ + Glycerophosphoglycerol + hexadecenoate in the c0bf. Lysophospholipase L1 (2-acylglycerophosphoglycerol, n-C16:1) (periplasm) (EC 3.1.1.5), encoded by fig|6666666.1032887.peg.2854.
- 2-Acyl-sn-glycero-3-phosphoglycerol dodecanoyl + H2O <-> H+ + ddca + Glycerophosphoglycerol in the c0bf. Lysophospholipase L2 (2-acylglycerophosphoglycerol, n-C12:0) (EC 3.1.1.5), encoded by fig|6666666.1032887.peg.2854.
- 1-Acyl-sn-glycero-3-phosphoglycerol dodecanoyl + H2O <-> H+ + ddca + Glycerophosphoglycerol in the c0bf. Lysophospholipase L1 (2-acylglycerophosphoglycerol, n-C12:0) (periplasm) (EC 3.1.1.5), encoded by fig|6666666.1032887.peg.2854.
- 1-Acyl-sn-glycero-3-phosphoglycerol octadecanoyl + H2O <-> H+ + ocdca + Glycerophosphoglycerol in the c0bf. Lysophospholipase L1 (2-acylglycerophosphoglycerol, n-C18:0) (periplasm) (EC 3.1.1.5), encoded by fig|6666666.1032887.peg.2854.
- 2-Acyl-sn-glycero-3-phosphoglycerol octadecanoyl + H2O <-> H+ + ocdca + Glycerophosphoglycerol in the c0bf. Lysophospholipase L2 (2-acylglycerophosphoglycerol, n-C18:0) (EC 3.1.1.5), encoded by fig|6666666.1032887.peg.2854.
- 1-Acyl-sn-glycero-3-phosphoglycerol tetradec-7-enoyl + H2O <-> H+ + Glycerophosphoglycerol + tetradecenoate in the c0bf. Lysophospholipase L1 (2-acylglycerophosphoglycerol, n-C14:1) (periplasm) (EC 3.1.1.5), encoded by fig|6666666.1032887.peg.2854.
- 2-Acyl-sn-glycero-3-phosphoglycerol tetradecanoyl + H2O <-> H+ + Glycerophosphoglycerol + Myristic acid in the c0bf. Lysophospholipase L2 (2-acylglycerophosphoglycerol, n-C14:0) (EC 3.1.1.5), encoded by fig|6666666.1032887.peg.2854.
- 2-Acyl-sn-glycero-3-phosphoglycerol octadec-11-enoyl + H2O <-> H+ + Glycerophosphoglycerol + octadecenoate in the c0bf. Lysophospholipase L2 (2-acylglycerophosphoglycerol, n-C18:1) (EC 3.1.1.5), encoded by fig|6666666.1032887.peg.2854.
- 1-Acyl-sn-glycero-3-phosphoglycerol tetradecanoyl + H2O <-> H+ + Glycerophosphoglycerol + Myristic acid in the c0bf. Lysophospholipase L1 (2-acylglycerophosphoglycerol, n-C14:0) (periplasm) (EC 3.1.1.5), encoded by fig|6666666.1032887.peg.2854.
- 1-Acyl-sn-glycero-3-phosphoglycerol octadec-11-enoyl + H2O <-> H+ + Glycerophosphoglycerol + octadecenoate in the c0bf. Lysophospholipase L1 (2-acylglycerophosphoglycerol, n-C18:1) (periplasm) (EC 3.1.1.5), encoded by fig|6666666.1032887.peg.2854.
- 2-Acyl-sn-glycero-3-phosphoglycerol hexadec-9-enoyl + H2O <-> H+ + Glycerophosphoglycerol + hexadecenoate in the c0bf. Lysophospholipase L2 (2-acylglycerophosphoglycerol, n-C16:1) (EC 3.1.1.5), encoded by fig|6666666.1032887.peg.2854.
- ATP + CoA + hexadecenoate -> Hexadecenoyl-CoA + PPi + AMP in the c0bf. fatty-acid--CoA ligase (hexadecenoate), peroxisomal, encoded by fig|6666666.1032887.peg.2932 or fig|6666666.1032887.peg.2685 or fig|6666666.1032887.peg.1864 or fig|6666666.1032887.peg.2211 or fig|6666666.1032887.peg.946 or fig|6666666.1032887.peg.417 or fig|6666666.1032887.peg.3897.
- 2-Acyl-sn-glycero-3-phosphoethanolamine hexadec-9-enoyl + H2O <-> H+ + Glycerophosphoethanolamine + hexadecenoate in the c0bf. Lysophospholipase L2 (2-acylglycerophosphoethanolamine, n-C16:1) (EC 3.1.1.5), encoded by fig|6666666.1032887.peg.2854.
- 1-Acyl-sn-glycero-3-phosphoethanolamine tetradec-7-enoyl + H2O <-> H+ + Glycerophosphoethanolamine + tetradecenoate in the c0bf. Lysophospholipase L1 (2-acylglycerophosphoethanolamine, n-C14:1) (periplasm) (EC 3.1.1.5), encoded by fig|6666666.1032887.peg.2854.
- ATP + CoA + octadecenoate -> Octadecenoyl-CoA + PPi + AMP in the c0bf. fatty-acid--CoA ligase (octadecenoate), encoded by fig|6666666.1032887.peg.3897 or fig|6666666.1032887.peg.2932 or fig|6666666.1032887.peg.2685 or fig|6666666.1032887.peg.2211 or fig|6666666.1032887.peg.1864 or fig|6666666.1032887.peg.417 or fig|6666666.1032887.peg.946.
- Deoxylimonate + H2O <-> Deoxylimononic acid D-ring-lactone + H+ in the c0bf. Deoxylimonate A-ring-lactonohydrolase (EC 3.1.1.46), encoded by fig|6666666.1032887.peg.2854.
- CMP-N-acetylneuraminate + GT1a <-> GQ1 + CMP + H+ in the c0bf. rxn03463 (EC 2.4.99.8), encoded by fig|6666666.1032887.peg.3363.
- Neu5Ac + GT1b <-> H2O + GQ1 in the c0bf. Acylneuraminyl hydrolase (EC 3.2.1.18), encoded by fig|6666666.1032887.peg.3612 or fig|6666666.1032887.peg.3611 or fig|6666666.1032887.peg.673 or fig|6666666.1032887.peg.3264 or fig|6666666.1032887.peg.674 or fig|6666666.1032887.peg.1048 or fig|6666666.1032887.peg.2885 or fig|6666666.1032887.peg.3613 or fig|6666666.1032887.peg.1974 or fig|6666666.1032887.peg.675 or fig|6666666.1032887.peg.747 or fig|6666666.1032887.peg.2996 or fig|6666666.1032887.peg.798.
- LACT + H2O <-> D-Glucose + Galactose in the c0bf. Lactose galactohydrolase (EC 3.2.1.108, 3.2.1.23), encoded by fig|6666666.1032887.peg.3066 or fig|6666666.1032887.peg.3295 or fig|6666666.1032887.peg.905 or fig|6666666.1032887.peg.1806 or fig|6666666.1032887.peg.3127 or fig|6666666.1032887.peg.614 or fig|6666666.1032887.peg.257 or fig|6666666.1032887.peg.1166 or fig|6666666.1032887.peg.291 or fig|6666666.1032887.peg.1157 or fig|6666666.1032887.peg.2198 or fig|6666666.1032887.peg.133 or fig|6666666.1032887.peg.293 or fig|6666666.1032887.peg.405 or fig|6666666.1032887.peg.2567 or fig|6666666.1032887.peg.135 or fig|6666666.1032887.peg.3295 or fig|6666666.1032887.peg.905 or fig|6666666.1032887.peg.3066 or fig|6666666.1032887.peg.257 or fig|6666666.1032887.peg.291 or fig|6666666.1032887.peg.1166 or fig|6666666.1032887.peg.614 or fig|6666666.1032887.peg.1806 or fig|6666666.1032887.peg.3127 or fig|6666666.1032887.peg.133 or fig|6666666.1032887.peg.293 or fig|6666666.1032887.peg.2198 or fig|6666666.1032887.peg.1157 or fig|6666666.1032887.peg.2567 or fig|6666666.1032887.peg.135 or fig|6666666.1032887.peg.405.
- 2 H+ + 2 Glucose-1-phosphate <-> D-glucose-1,6-biphosphate + D-Glucose in the c0bf. D-Glucose-1-phosphate:D-glucose-1-phosphate 6-phosphotransferase (EC 2.7.1.41), encoded by fig|6666666.1032887.peg.2509 or fig|6666666.1032887.peg.4022.
- D-Glucose <-> D-Fructose in the c0bf. D glucose aldose ketose isomerase (EC 5.3.1.5), encoded by fig|6666666.1032887.peg.1136.
- D-Fructose + ATP <-> ADP + H+ + D-fructose-6-phosphate in the c0bf. ATP:D-fructose 6-phosphotransferase (EC 2.7.1.1, 2.7.1.4), encoded by fig|6666666.1032887.peg.825 or fig|6666666.1032887.peg.1024.
- ADP + D-fructose-6-phosphate <-> AMP + 2 H+ + D-fructose-1,6-bisphosphate in the c0bf. ADP:D-fructose-6-phosphate 1-phosphotransferase (EC 2.7.1.146), encoded by fig|6666666.1032887.peg.419.
- D-mannose-6-phosphate <-> D-fructose-6-phosphate in the c0bf. D mannose 6 phosphate aldose ketose isomerase (EC 5.3.1.8), encoded by fig|6666666.1032887.peg.3019.
- D-glucose-6-phosphate <-> D-fructose-6-phosphate in the c0bf. D glucose 6 phosphate aldose ketose isomerase (EC 5.3.1.9), encoded by fig|6666666.1032887.peg.1136.
- D-Fructose 2,6-bisphosphate + H2O <-> Phosphate + 2 H+ + D-fructose-6-phosphate in the c0bf. beta D fructose 2 6 bisphosphate 2 phosphohydrolase (EC 3.1.3.46), encoded by fig|6666666.1032887.peg.3974 or fig|6666666.1032887.peg.3433.
- alpha-Methyl-D-glucoside + H2O <-> D-Glucose + Methanol in the c0bf. beta-glucosidase (methyl-alpha-D-glucoside) (EC 3.2.1.21), encoded by fig|6666666.1032887.peg.674 or fig|6666666.1032887.peg.3264 or fig|6666666.1032887.peg.673 or fig|6666666.1032887.peg.3612 or fig|6666666.1032887.peg.3611 or fig|6666666.1032887.peg.1974 or fig|6666666.1032887.peg.3613 or fig|6666666.1032887.peg.2885 or fig|6666666.1032887.peg.1048 or fig|6666666.1032887.peg.747 or fig|6666666.1032887.peg.2996 or fig|6666666.1032887.peg.798 or fig|6666666.1032887.peg.675.
- beta-Methylglucoside + H2O <-> D-Glucose + Methanol in the c0bf. beta-glucosidase (EC 3.2.1.21), encoded by fig|6666666.1032887.peg.3264 or fig|6666666.1032887.peg.674 or fig|6666666.1032887.peg.3612 or fig|6666666.1032887.peg.3611 or fig|6666666.1032887.peg.673 or fig|6666666.1032887.peg.675 or fig|6666666.1032887.peg.2996 or fig|6666666.1032887.peg.798 or fig|6666666.1032887.peg.747 or fig|6666666.1032887.peg.3613 or fig|6666666.1032887.peg.2885 or fig|6666666.1032887.peg.1974 or fig|6666666.1032887.peg.1048.
- Cyanoglycoside + H2O <-> Cyanohydrin + D-Glucose in the c0bf. Cyanoglycoside glucohydrolase (EC 3.2.1.21), encoded by fig|6666666.1032887.peg.3240.
- Maltose + Maltohexaose <-> Maltoheptaose + D-Glucose in the c0bf. Amylomaltase (maltohexaose) (EC 2.4.1.25), encoded by fig|6666666.1032887.peg.3877 or fig|6666666.1032887.peg.3959.
- GA1 + H2O <-> Galactose + GA2 in the c0bf. Gal beta1 3GalNAc beta1 4Gal beta1 4Glc beta1 1Cer galactohydrolase (EC 3.2.1.23), encoded by fig|6666666.1032887.peg.3127 or fig|6666666.1032887.peg.1806 or fig|6666666.1032887.peg.614 or fig|6666666.1032887.peg.291 or fig|6666666.1032887.peg.1166 or fig|6666666.1032887.peg.257 or fig|6666666.1032887.peg.3066 or fig|6666666.1032887.peg.905 or fig|6666666.1032887.peg.3295 or fig|6666666.1032887.peg.405 or fig|6666666.1032887.peg.2567 or fig|6666666.1032887.peg.135 or fig|6666666.1032887.peg.1157 or fig|6666666.1032887.peg.2198 or fig|6666666.1032887.peg.293 or fig|6666666.1032887.peg.133.
- GM2 + H2O <-> GA2 + Neu5Ac in the c0bf. rxn06752 (EC 3.2.1.18), encoded by fig|6666666.1032887.peg.3612 or fig|6666666.1032887.peg.3611 or fig|6666666.1032887.peg.673 or fig|6666666.1032887.peg.3264 or fig|6666666.1032887.peg.674 or fig|6666666.1032887.peg.1048 or fig|6666666.1032887.peg.3613 or fig|6666666.1032887.peg.2885 or fig|6666666.1032887.peg.1974 or fig|6666666.1032887.peg.675 or fig|6666666.1032887.peg.747 or fig|6666666.1032887.peg.2996 or fig|6666666.1032887.peg.798.
- Neu5Ac + LacCer <-> GM3 + H2O in the c0bf. rxn06394 (EC 3.2.1.18), encoded by fig|6666666.1032887.peg.1048 or fig|6666666.1032887.peg.3613 or fig|6666666.1032887.peg.2885 or fig|6666666.1032887.peg.1974 or fig|6666666.1032887.peg.675 or fig|6666666.1032887.peg.2996 or fig|6666666.1032887.peg.747 or fig|6666666.1032887.peg.798 or fig|6666666.1032887.peg.3611 or fig|6666666.1032887.peg.3612 or fig|6666666.1032887.peg.673 or fig|6666666.1032887.peg.3264 or fig|6666666.1032887.peg.674.
- H2O + GT1b <-> GD1b + Neu5Ac in the c0bf. rxn03467 (EC 3.2.1.18), encoded by fig|6666666.1032887.peg.1048 or fig|6666666.1032887.peg.2885 or fig|6666666.1032887.peg.3613 or fig|6666666.1032887.peg.1974 or fig|6666666.1032887.peg.675 or fig|6666666.1032887.peg.798 or fig|6666666.1032887.peg.2996 or fig|6666666.1032887.peg.747 or fig|6666666.1032887.peg.3612 or fig|6666666.1032887.peg.3611 or fig|6666666.1032887.peg.673 or fig|6666666.1032887.peg.3264 or fig|6666666.1032887.peg.674.
- GM1 + Neu5Ac <-> H2O + GD1a in the c0bf. rxn06760 (EC 3.2.1.18), encoded by fig|6666666.1032887.peg.3264 or fig|6666666.1032887.peg.674 or fig|6666666.1032887.peg.3612 or fig|6666666.1032887.peg.3611 or fig|6666666.1032887.peg.673 or fig|6666666.1032887.peg.675 or fig|6666666.1032887.peg.747 or fig|6666666.1032887.peg.2996 or fig|6666666.1032887.peg.798 or fig|6666666.1032887.peg.3613 or fig|6666666.1032887.peg.2885 or fig|6666666.1032887.peg.1974 or fig|6666666.1032887.peg.1048.
- GD1a + CMP-N-acetylneuraminate <-> GT1b + CMP + H+ in the c0bf. rxn03185 (EC 2.4.99.8), encoded by fig|6666666.1032887.peg.3363.
- CMP-N-acetylneuraminate + GM1 <-> CMP + H+ + GD1b in the c0bf. rxn06759 (EC 2.4.99.8), encoded by fig|6666666.1032887.peg.3363.
- Nucleoside phosphate + ATP <-> NDP + ADP in the c0bf. ATP:nucleoside-phosphate phosphotransferase (EC 2.7.4.4), encoded by fig|6666666.1032887.peg.1291.
- 1,2-Diacyl-sn-glycerol ditetradec-7-enoyl + ATP <-> 1,2-ditetradec-7-enoyl-sn-glycerol 3-phosphate + ADP in the c0bf. diacylglycerol kinase (n-C14:1) (EC 2.7.1.107), encoded by fig|6666666.1032887.peg.1693.
- CTP + 1,2-ditetradec-7-enoyl-sn-glycerol 3-phosphate <-> CDP-1,2-ditetradec-7-enoylglycerol + PPi + H+ in the c0bf. CDP-diacylglycerol synthetase (n-C14:1) (EC 2.7.7.41), encoded by fig|6666666.1032887.peg.3338.
- L-Serine + CDP-1,2-ditetradec-7-enoylglycerol -> CMP + 2 H+ + phosphatidylserine ditetradec-7-enoyl in the c0bf. Phosphatidylserine syntase (n-C14:1) (EC 2.7.8.8), encoded by fig|6666666.1032887.peg.670.
- phosphatidylserine ditetradec-7-enoyl + 2 H+ <-> phosphatidylethanolamine ditetradec-7-enoyl + CO2 in the c0bf. Phosphatidylserine decarboxylase (n-C14:1) (EC 4.1.1.65), encoded by fig|6666666.1032887.peg.669.
- H2S2O3 + O-Acetyl-L-serine + trdrd -> Acetate + Sulfite + H+ + L-Cysteine + trdox in the c0bf. O3 acetyl L serine thiosulfate 2 amino 2 carboxyethyltransferase reducing L cysteine forming (EC 2.5.1.47, 2.5.1.49), encoded by fig|6666666.1032887.peg.3145.
- 3,4-Dihydroxypyridine + O-Acetyl-L-serine <-> 3-(3,4-Dihydroxypyridin-1-yl)-L-alanine + Acetate + 2 H+ in the c0bf. O3-Acetyl-L-serine acetate-lyase (adding 3,4-dihydroxypyridin-1-yl) (EC 2.5.1.52), encoded by fig|6666666.1032887.peg.1355.
- (R)-Mandelate + NAD <-> Benzoylformate + NADH + H+ in the c0bf. rxn02687 (EC 1.1.1.379, 1.2.1.-), encoded by fig|6666666.1032887.peg.18.
- 4-methyl-pentanoyl-ACP + Malonyl-acyl-carrierprotein- -> 6-methyl-3-oxo-heptanoyl-ACP + CO2 + ACP in the c0bf. 4-methyl-pentanoyl-ACP:malonyl-[acyl-carrier-protein] C-acyltransferase (decarboxylating) (EC 2.3.1.0), encoded by (fig|6666666.1032887.peg.3206) and (fig|6666666.1032887.peg.3210).
- Riboflavin + NADH + 2 H+ <-> Reduced riboflavin + NAD in the c0bf. reduced riboflavin NAD plus oxidoreductase (EC 1.5.1.30, 1.5.1.41), encoded by fig|6666666.1032887.peg.3054.
- TTP + NAD <-> NADP + H+ + dTDP in the c0bf. NAD kinase (dTTP) (EC 2.7.1.23), encoded by fig|6666666.1032887.peg.3366.
- gly-pro-L + H2O -> Glycine + L-Proline in the c0bf. methionyl aminopeptidase, encoded by fig|6666666.1032887.peg.2639 or fig|6666666.1032887.peg.2852.
- fa4 + ATP + CoA -> fa4coa + PPi + AMP in the c0bf. FACOAL150(anteiso) (EC 6.2.1.3), encoded by fig|6666666.1032887.peg.3897 or fig|6666666.1032887.peg.1864 or fig|6666666.1032887.peg.2211 or fig|6666666.1032887.peg.2685 or fig|6666666.1032887.peg.2932 or fig|6666666.1032887.peg.946 or fig|6666666.1032887.peg.417.
- L-Lactate + Ubiquinone-8 -> Ubiquinol-8 + Pyruvate in the c0bf. lactate oxidation (EC 1.1.2.3), encoded by fig|6666666.1032887.peg.116.
- Reducedferredoxin + CO2 + Acetyl-CoA + H+ <-> Oxidizedferredoxin + CoA + Pyruvate in the c0bf. pyruvate ferredoxin oxidoreductase (EC 1.2.7.1), encoded by fig|6666666.1032887.peg.1422.
- ALCTT + TPP <-> Pyruvate + 2-Hydroxyethyl-ThPP in the c0bf. 2-Acetolactate pyruvate-lyase (carboxylating) (EC 2.2.1.6), encoded by (fig|6666666.1032887.peg.3624 or fig|6666666.1032887.peg.3627) and (fig|6666666.1032887.peg.3628 or fig|6666666.1032887.peg.34).
- 2-Oxobutyrate + 2-Hydroxyethyl-ThPP <-> 2-Aceto-2-hydroxybutanoate + TPP in the c0bf. (S)-2-Aceto-2-hydroxybutanoate pyruvate-lyase (carboxylating) (EC 2.2.1.6), encoded by (fig|6666666.1032887.peg.34 or fig|6666666.1032887.peg.3628) and (fig|6666666.1032887.peg.3624 or fig|6666666.1032887.peg.3627).
- CO2 + H+ + Succinyl-CoA + Reducedferredoxin <-> CoA + 2-Oxoglutarate + Oxidizedferredoxin in the c0bf. 2-oxoglutarate synthase (rev) (EC 1.2.7.3), no gene assigned.
- 6-methyl-heptanoyl-ACP + Malonyl-acyl-carrierprotein- -> 8-methyl-3-oxo-nonanoyl-ACP + CO2 + ACP in the c0bf. 6-methyl-heptanoyl-ACP:malonyl-[acyl-carrier-protein] C-acyltransferase (decarboxylating) (EC 2.3.1.0), encoded by (fig|6666666.1032887.peg.3210) and (fig|6666666.1032887.peg.3206).
- 1,2-Diisopentadecanoyl-sn-glycerol + ATP <-> 1,2-diisopentadecanoyl-sn-glycerol 3-phosphate + ADP in the c0bf. isopentadecanoyl-Diacylglycerol kinase (EC 2.7.1.107), encoded by fig|6666666.1032887.peg.1693.
- CTP + 1,2-diisopentadecanoyl-sn-glycerol 3-phosphate <-> PPi + H+ + CDP-1,2-diisopentadecanoylglycerol in the c0bf. isopentadecanoyl-phosphatidate cytidylyltransferase (EC 2.7.7.41), encoded by fig|6666666.1032887.peg.3338.
- L-Serine + CDP-1,2-diisopentadecanoylglycerol -> CMP + 2 H+ + Diisopentadecanoylphosphatidylserine in the c0bf. isopentadecanoyl-CDPdiacylglycerol-serine O-phosphatidyltransferase (EC 2.7.8.8), encoded by fig|6666666.1032887.peg.670.
- Diisopentadecanoylphosphatidylserine + 2 H+ <-> Diisopentadecanoylphosphatidylethanolamine + CO2 in the c0bf. isopentadecanoyl-phosphatidylserine decarboxylase (EC 4.1.1.65), encoded by fig|6666666.1032887.peg.669.
- Biuret + H2O + H+ <-> Urea + CO2 + NH3 in the c0bf. Biuret amidohydrolase (EC 3.5.1.84), encoded by fig|6666666.1032887.peg.3831 or fig|6666666.1032887.peg.2765.
- D-Ribose <-> D-Ribulose in the c0bf. D ribose aldose ketose isomerase (EC 5.3.1.20), encoded by fig|6666666.1032887.peg.3303.
- 1,2-Diacyl-sn-glycerol dioctadec-11-enoyl + ATP <-> 1,2-dioctadec-11-enoyl-sn-glycerol 3-phosphate + ADP in the c0bf. diacylglycerol kinase (n-C18:1) (EC 2.7.1.107), encoded by fig|6666666.1032887.peg.1693.
- CTP + 1,2-dioctadec-11-enoyl-sn-glycerol 3-phosphate <-> PPi + H+ + CDP-1,2-dioctadec-11-enoylglycerol in the c0bf. CDP-diacylglycerol synthetase (n-C18:1) (EC 2.7.7.41), encoded by fig|6666666.1032887.peg.3338.
- L-Serine + CDP-1,2-dioctadec-11-enoylglycerol -> phosphatidylserine dioctadec-11-enoyl + CMP + 2 H+ in the c0bf. Phosphatidylserine syntase (n-C18:1) (EC 2.7.8.8), encoded by fig|6666666.1032887.peg.670.
- 2 H+ + phosphatidylserine dioctadec-11-enoyl <-> phosphatidylethanolamine dioctadec-11-enoyl + CO2 in the c0bf. Phosphatidylserine decarboxylase (n-C18:1) (EC 4.1.1.65), encoded by fig|6666666.1032887.peg.669.
- 1,2-Diacyl-sn-glycerol dihexadecanoyl + ATP <-> 1,2-dihexadecanoyl-sn-glycerol 3-phosphate + ADP in the c0bf. diacylglycerol kinase (n-C16:0) (EC 2.7.1.107), encoded by fig|6666666.1032887.peg.1693.
- CTP + 1,2-dihexadecanoyl-sn-glycerol 3-phosphate <-> PPi + H+ + CDP-1,2-dihexadecanoylglycerol in the c0bf. CDP-diacylglycerol synthetase (n-C16:0) (EC 2.7.7.41), encoded by fig|6666666.1032887.peg.3338.
- L-Serine + CDP-1,2-dihexadecanoylglycerol -> CMP + 2 H+ + phosphatidylserine dihexadecanoyl in the c0bf. Phosphatidylserine syntase (n-C16:0) (EC 2.7.8.8), encoded by fig|6666666.1032887.peg.670.
- phosphatidylserine dihexadecanoyl + 2 H+ <-> phosphatidylethanolamine dihexadecanoyl + CO2 in the c0bf. Phosphatidylserine decarboxylase (n-C16:0) (EC 4.1.1.65), encoded by fig|6666666.1032887.peg.669.
- Undecaprenyl-diphospho-N-acetylmuramoyl-(N-acetylglucosamine)-L-alanyl-D-glutamyl-L-lysyl-D-alanyl-D-alanine + ATP + NH3 -> Undecaprenyl-diphospho-N-acetylmuramoyl-(N-acetylglucosamine)-L-alanyl-D-glutaminyl-L-lysyl-D-alanyl-D-alanine + ADP + Phosphate + H+ in the c0bf. Undecaprenyl-diphospho-N-acetylmuramoyl-(N-acetylglucosamine)- (EC 6.3.1.2), encoded by fig|6666666.1032887.peg.3149.
- dATP + H+ + GMP <-> dADP + GDP in the c0bf. guanylate kinase (GMP:dATP), encoded by fig|6666666.1032887.peg.1291.
- 5beta-Cholestane-3alpha,7alpha,26-triol + NAD <-> 3alpha,7alpha-Dihydroxy-5beta-cholestan-26-al + NADH + H+ in the c0bf. rxn03282 (EC 1.1.1.1), encoded by fig|6666666.1032887.peg.578 or fig|6666666.1032887.peg.3597.
- -> RNA transcription in the c0bf. RNA transcription, encoded by (fig|6666666.1032887.peg.1236 or fig|6666666.1032887.peg.1549) and (fig|6666666.1032887.peg.3314) and (fig|6666666.1032887.peg.544) and (fig|6666666.1032887.peg.2609) and (fig|6666666.1032887.peg.2645) and unknown genes and (fig|6666666.1032887.peg.2608) and (fig|6666666.1032887.peg.3346) and unknown gene.
- beta-D-Mannoside + H2O <-> D-Mannose + ROH in the c0bf. beta-D-mannoside mannohydrolase (EC 3.2.1.25), encoded by fig|6666666.1032887.peg.3240.
- Arabinan + 2 H2O -> 3 L-Arabinose in the c0bf. alpha-N-arabinofuranosidase (EC 3.2.1.55), encoded by fig|6666666.1032887.peg.1275.
- 1-tetradec-7-enoyl-sn-glycerol 3-phosphate + H2O -> tetradecenoate + 2 H+ + Glycerol-3-phosphate in the c0bf. Lysophospholipase L1 (2-acylglycerophosphotidate, n-C14:1) (periplasm) (EC 3.1.1.5), encoded by fig|6666666.1032887.peg.2854.
- N-Methylhexanamide + H2O <-> Methanamine + Hexanoate in the c0bf. N-Methylhexanamide amidohydrolase (EC 3.5.1.39), encoded by fig|6666666.1032887.peg.1295.
- alpha-D-Hexose 1-phosphate <-> alpha-D-Hexose 6-phosphate in the c0bf. alpha-D-Hexose 1-phosphate 1,6-phosphomutase (EC 5.4.2.2), encoded by fig|6666666.1032887.peg.650.